One subsystem of Path2Models BMID000000140534, a genome-scale metabolic model of Bacillus selenitireducens (strain ATCC 700615 / DSM 15326 / MLS10): 17 reactions and 19 genes.
The model assigns no subsystems; reactions are grouped by the KEGG pathway of their KEGG reaction, so a group may be only a fragment of its pathway. Arrows are two-way because the pipeline did not curate directions.

1. L-aspartate:oxygen oxidoreductase, EC 1.4.3.16
   H(+) + hydrogen peroxide + Iminoaspartate <-> dioxygen + L-aspartate(1-)  (intracellular)
   Genes: MetaCyc_GHLG_1465_MONOMER

2. glycerone phosphate:iminosuccinate alkyltransferase (cyclizing), EC 2.5.1.72
   Iminoaspartate + glycerone phosphate <-> 2 H2O + quinolinate(2-) + phosphate  (intracellular)

3. Nicotinate-nucleotide:pyrophosphate phosphoribosyltransferase (carboxylating), EC 2.4.2.19
   2 H(+) + 5-phosphoribosyl diphosphate + quinolinate(2-) <-> diphosphate(3-) + CO(2) + nicotinate beta-D-ribonucleotide  (intracellular)

4. ATP:nicotinamide-nucleotide adenylyltransferase, EC 2.7.7.1, 2.7.7.18
   H(+) + nicotinate beta-D-ribonucleotide + ATP <-> diphosphate(3-) + deamido-NAD(2-)  (intracellular)
   Genes: Bsel_2381 or MetaCyc_GHLG_2451_MONOMER

5. deamido-NAD+:ammonia ligase (AMP-forming), EC 6.3.1.5, 6.3.5.1
   H(+) + diphosphate(3-) + AMP + NAD(+) <-> NH4(+) + ATP + deamido-NAD(2-)  (intracellular)
   Genes: Bsel_1879 or MetaCyc_GHLG_1943_MONOMER

6. Deamido-NAD+:L-glutamine amido-ligase (AMP-forming), EC 6.3.1.5, 6.3.5.1
   H2O + ATP + deamido-NAD(2-) + L-glutamine zwitterion <-> H(+) + diphosphate(3-) + AMP + NAD(+) + L-glutamate  (intracellular)
   Genes: Bsel_1879

7. ATP:nicotinamide-nucleotide adenylyltransferase, EC 2.7.7.1, 2.7.7.18
   H(+) + ATP + beta-nicotinamide D-ribonucleotide <-> diphosphate(3-) + NAD(+)  (intracellular)
   Genes: Bsel_2381

8. ATP:NAD+ 2'-phosphotransferase, EC 2.7.1.23
   H(+) + NADP(+) + ADP <-> ATP + NAD(+)  (intracellular)
   Genes: Bsel_1329 or Bsel_1555 or MetaCyc_GHLG_1391_MONOMER or MetaCyc_GHLG_1618_MONOMER

9. NADPH:NAD+ oxidoreductase, EC 1.6.1.1, 1.6.1.2
   NADPH + NAD(+) <-> NADH(2-) + NADP(+)  (intracellular)
   Genes: Bsel_1329 or Bsel_1555

10. NAD nucleosidase, mitochondrial, EC 3.2.2.5, 3.2.2.6, 3.5.1.-
   H2O + NAD(+) <-> H(+) + nicotinamide + ADP-D-ribose  (intracellular)

11. N-Ribosylnicotinamide:orthophosphate ribosyltransferase, EC 2.4.2.1
   H(+) + nicotinamide + alpha-D-ribose 1-phosphate(2-) <-> beta-nicotinamide D-riboside + phosphate  (intracellular)
   Genes: Bsel_2197 or Bsel_2198 or Bsel_2401

12. Nicotinamide D-ribonucleotide phosphoribohydrolase, EC 3.2.2.14
   H2O + beta-nicotinamide D-ribonucleotide <-> H(+) + nicotinamide + D-ribose 5-phosphate  (intracellular)

13. Nicotinamide amidohydrolase, EC 3.5.1.19
   H2O + nicotinamide <-> NH4(+) + nicotinate  (intracellular)
   Genes: MetaCyc_GHLG_615_MONOMER or MetaCyc_GHLG_2065_MONOMER or MetaCyc_GHLG_2692_MONOMER

14. Nicotinate D-ribonucleoside:orthophosphate ribosyltransferase, EC 2.4.2.1
   H(+) + nicotinate + alpha-D-ribose 1-phosphate(2-) <-> beta-D-ribosylnicotinate + phosphate  (intracellular)
   Genes: Bsel_2197 or Bsel_2198 or Bsel_2401

15. Nicotinate D-ribonucleotide:diphosphate phosphoribosyltransferase, EC 2.4.2.11
   H(+) + nicotinate + 5-phosphoribosyl diphosphate <-> diphosphate(3-) + nicotinate beta-D-ribonucleotide  (intracellular)
   Genes: Bsel_1265 or MetaCyc_GHLG_1327_MONOMER

16. Nicotinamide-D-ribonucleotide amidohydrolase, EC 3.5.1.42
   H2O + beta-nicotinamide D-ribonucleotide <-> NH4(+) + nicotinate beta-D-ribonucleotide  (intracellular)
   Genes: MetaCyc_GHLG_1873_MONOMER

17. NAD+ phosphohydrolase, EC 3.6.1.22, 3.6.1.9, 6.5.1.2
   H2O + NAD(+) <-> 2 H(+) + AMP + beta-nicotinamide D-ribonucleotide  (intracellular)
   Genes: MetaCyc_GHLG_1033_MONOMER

Genes: Bsel_2197, Bsel_2198, Bsel_2401, Bsel_2381, MetaCyc_GHLG_2451_MONOMER, Bsel_1879, MetaCyc_GHLG_1943_MONOMER, Bsel_1265, MetaCyc_GHLG_1327_MONOMER, Bsel_1329, Bsel_1555, MetaCyc_GHLG_1391_MONOMER, MetaCyc_GHLG_1618_MONOMER, MetaCyc_GHLG_1465_MONOMER, MetaCyc_GHLG_1033_MONOMER, MetaCyc_GHLG_1873_MONOMER, MetaCyc_GHLG_615_MONOMER, MetaCyc_GHLG_2065_MONOMER, MetaCyc_GHLG_2692_MONOMER

Subsystem: Nicotinate and nicotinamide metabolism